One subsystem of 657318.4 (emmamglass/Bacterial_Pathogens_GENRE_Database), a genome-scale metabolic model of Agathobacter rectalis DSM 17629: 61 reactions and 72 genes.
The model file names no subsystems; reactions are grouped by the subsystem or pathway that their identifiers have in BiGG, VMH, KEGG or MetaCyc, so a group may be only a fragment of its pathway.
The model names genes by KEGG entries, such as ert:EUR_19690. These are probably homologs, not this organism's own genes.

reaction | equation | compartment | EC | gene rule | PMID
Dutp Pyrophosphatase | dUTP + H2O → dUMP + PPi + 2 H+ | cytosol | 3.6.1.19, 3.6.1.23 | ert:EUR_19690 or ere:EUBREC_2284 or ave:Arcve_0813 or ntr:B0W44_04475 or pbq:C3V37_07720 | -
Dcmp Aminohydrolase | H2O + H+ + dCMP ⇌ NH3 + dUMP | cytosol | 3.5.4.12 | ert:EUR_30520 | -
5'-Nucleotidase (Dump) | H2O + dUMP → Phosphate + Deoxyuridine | cytosol | 3.1.3.5 | gpa:GPA_27650 or atu:Atu3770 | -
Deoxycytidine aminohydrolase | Deoxycytidine + H2O + H+ ⇌ Deoxyuridine + NH3 | cytosol | 3.5.4.14, 3.5.4.5 | ert:EUR_31910 | -
deoxyuridine:orthophosphate 2-deoxy-D-ribosyltransferase | Phosphate + Deoxyuridine ⇌ Uracil + deoxyribose-1-phosphate | cytosol | 2.4.2.1, 2.4.2.23, 2.4.2.3 | ere:EUBREC_0297 or ert:EUR_31890 | -
Uridine:Phosphate Alpha-D-Ribosyltransferase | Phosphate + Uridine ⇌ Uracil + Ribose 1-phosphate | cytosol | 2.4.2.2, 2.4.2.3 | ert:EUR_31890 | -
UMP diphosphorylase | Uracil + PRPP → PPi + H+ + UMP | cytosol | 2.4.2.9 | ere:EUBREC_0114 | -
Ump Kinase | UMP + ATP + H+ ⇌ ADP + UDP | cytosol | 2.7.4.14, 2.7.4.22, 2.7.4.4 | rus:RBI_I01656 or lua:D4A81_05400 or ere:EUBREC_1636 or blau:DQQ01_08980 or csh:Closa_2028 or ere:EUBREC_1771 or ert:EUR_13150 | -
ITP:uridine 5'-phosphotransferase | ITP + Uridine ⇌ IDP + H+ + UMP | cytosol | 2.7.1.48 | ert:EUR_27700 | -
ITP:cytidine 5'-phosphotransferase | ITP + Cytidine ⇌ CMP + H+ + IDP | cytosol | 2.7.1.48 | ert:EUR_27700 | -
dUTP:uridine 5'-phosphotransferase | Uridine + dUTP ⇌ H+ + UMP + dUDP | cytosol | 2.7.1.48 | ert:EUR_27700 | -
dGTP:uridine 5'-phosphotransferase | dGTP + Uridine ⇌ H+ + UMP + dGDP | cytosol | 2.7.1.48 | ert:EUR_27700 | -
GTP:uridine 5'-phosphotransferase | GTP + Uridine ⇌ GDP + H+ + UMP | cytosol | 2.7.1.48 | ert:EUR_27700 | -
UTP:uridine 5'-phosphotransferase | UTP + Uridine ⇌ UDP + H+ + UMP | cytosol | 2.7.1.48 | ert:EUR_27700 | -
dCTP:uridine 5'-phosphotransferase | Uridine + dCTP ⇌ H+ + UMP + dCDP | cytosol | 2.7.1.48 | ert:EUR_27700 | -
dTTP:uridine 5'-phosphotransferase | Uridine + TTP ⇌ H+ + UMP + dTDP | cytosol | 2.7.1.48 | ert:EUR_27700 | -
ATP:uridine 5'-phosphotransferase | ATP + Uridine ⇌ ADP + H+ + UMP | cytosol | 2.7.1.48 | ert:EUR_27700 | -
dATP:uridine 5'-phosphotransferase | dATP + Uridine ⇌ H+ + UMP + dADP | cytosol | 2.7.1.48 | ert:EUR_27700 | -
Rxnqt-4150 | H2O + UMP → Phosphate + Uridine | cytosol | 3.1.3.5 | gpa:GPA_27650 or atu:Atu3770 | -
Cytidine Deaminase | H2O + H+ + Cytidine ⇌ NH3 + Uridine | cytosol | 3.5.4.5 | ert:EUR_31910 | -
dATP:cytidine 5'-phosphotransferase | dATP + Cytidine ⇌ CMP + H+ + dADP | cytosol | 2.7.1.48 | ert:EUR_27700 | -
dTTP:cytidine 5'-phosphotransferase | TTP + Cytidine ⇌ dTDP + CMP + H+ | cytosol | 2.7.1.48 | ert:EUR_27700 | -
2'-Deoxycytidine diphosphate:oxidized-thioredoxin 2'-oxidoreductase | CDP + trdrd ⇌ dCDP + H2O + trdox | cytosol | 1.17.4.1 | bdo:EL88_08920 | -
Cytidylate Kinase | dCMP + ATP + H+ ⇌ ADP + dCDP | cytosol | 2.7.4.14, 2.7.4.25 | rus:RBI_I01656 or lua:D4A81_05400 or ere:EUBREC_1636 or blau:DQQ01_08980 or csh:Closa_2028 or ert:EUR_13150 | -
dCTP:cytidine 5'-phosphotransferase | dCTP + Cytidine ⇌ CMP + H+ + dCDP | cytosol | 2.7.1.48 | ert:EUR_27700 | -
2'-Deoxyuridine 5'-diphosphate:oxidized-thioredoxin | UDP + trdrd ⇌ dUDP + H2O + trdox | cytosol | 1.17.4.1 | bdo:EL88_08920 | -
dUTP:cytidine 5'-phosphotransferase | dUTP + Cytidine ⇌ CMP + H+ + dUDP | cytosol | 2.7.1.48 | ert:EUR_27700 | -
Thioredoxin Reductase (Nadph) | NADPH + H+ + trdox ⇌ NADP + trdrd | cytosol | 1.6.4.5, 1.8.1.9 | ert:EUR_19500 or goq:ACH46_10195 or git:C6V83_10585 or ert:EUR_21130 or txy:Thexy_0250 | -
dGTP:cytidine 5'-phosphotransferase | dGTP + Cytidine ⇌ CMP + H+ + dGDP | cytosol | 2.7.1.48 | ert:EUR_27700 | -
Uracil,Fmnh2:Oxygen Oxidoreductase (Uracil Hydroxylating, Ring-Opening) | O2 + Uracil + FMNH2 → (2Z)-3-(carbamoylamino)prop-2-eneperoxoic acid + FMN | cytosol | 1.14.99.46 | pmk:MDS_4192 | -
(Z)-3-ureidoacrylate-peracid amidohydrolase | (2Z)-3-(carbamoylamino)prop-2-eneperoxoic acid + H2O ⇌ (2Z)-3-aminoprop-2-eneperoxoic acid + H+ + Carbamate | cytosol | 3.5.1.-, 3.5.1.110 | pri:PRIO_2645 | -
5,10-Methylenetetrahydrofolate,Nadph:Dump C-Methyltransferase | 5-10-Methylenetetrahydrofolate + dUMP + FADH2 ⇌ FAD + Tetrahydrofolate + dTMP | cytosol | 2.1.1.148 | ert:EUR_29810 | -
5'-nucleotidase (dTMP) | dTMP + H2O → Thymidine + Phosphate | cytosol | 3.1.3.35, 3.1.3.5 | gpa:GPA_27650 or atu:Atu3770 | -
5,10-Methylenetetrahydrofolate:dUMP C-methyltransferase | 5-10-Methylenetetrahydrofolate + dUMP → dTMP + Dihydrofolate | cytosol | 2.1.1.45 | ere:EUBREC_1248 | -
UTP:RNA uridylyltransferase | PPi → UTP | cytosol | 2.7.7.48, 2.7.7.52, 2.7.7.6 | ert:EUR_12490 or coo:CCU_27490 or ere:EUBREC_0445 or ert:EUR_00400 or ert:EUR_00390 | -
UTP:cytidine 5'-phosphotransferase | UTP + Cytidine ⇌ UDP + CMP + H+ | cytosol | 2.7.1.48 | ert:EUR_27700 | -
CTP synthase | H2O + ATP + L-Glutamine + UTP → ADP + Phosphate + L-Glutamate + CTP + 2 H+ | cytosol | 6.3.4.2 | ert:EUR_03120 or hhm:BN341_18130 | -
Utp:Ammonia Ligase (Adp-Forming) | ATP + NH3 + UTP → ADP + Phosphate + CTP + 2 H+ | cytosol | 6.3.4.2 | ert:EUR_03120 or hhm:BN341_18130 | -
Ctp:Rna Cytidylyltransferase (Dna-Directed) | PPi → CTP | cytosol | 2.7.7.48, 2.7.7.6 | ert:EUR_12490 or coo:CCU_27490 or ere:EUBREC_0445 or ert:EUR_00400 or ert:EUR_00390 | -
Deoxycytidine Triphosphate:Dna Deoxynucleotidyltransferase (Dna-Directed) | PPi → dCTP | cytosol | 2.7.7.7 | plm:Plim_0692 or ert:EUR_19180 or ere:EUBREC_1764 or ert:EUR_20880 or chz:CHSO_2228 or csh:Closa_3063 or bmeg:BG04_2300 or ert:EUR_05380 or ert:EUR_07270 or ert:EUR_32290 or ert:EUR_11930 or ere:EUBREC_0328 or ert:EUR_29340 or sti:Sthe_0940 or aaxa:NCTC10138_00417 or ttk:TST_0380 or cthe:Chro_5909 | -
Deoxythymidine Triphosphate:Dna Deoxynucleotidyltransferase (Dna-Directed) | PPi → TTP | cytosol | 2.7.7.7 | plm:Plim_0692 or ert:EUR_19180 or ere:EUBREC_1764 or ert:EUR_20880 or chz:CHSO_2228 or csh:Closa_3063 or bmeg:BG04_2300 or ert:EUR_05380 or ert:EUR_07270 or ert:EUR_32290 or ert:EUR_11930 or ere:EUBREC_0328 or ert:EUR_29340 or sti:Sthe_0940 or aaxa:NCTC10138_00417 or ttk:TST_0380 or cthe:Chro_5909 | -
2',3'-Cyclic UMP 3'-nucleotidohydrolase | 2',3'-Cyclic UMP + H2O ⇌ 3'-UMP + H+ | cytosol | 3.1.4.16 | ova:OBV_40530 | -
3'-nucleotidase (3'-UMP) | H2O + 3'-UMP → Uridine + Phosphate | cytosol | 3.1.3.6 | ova:OBV_40530 | -
2',3'-Cyclic CMP 3'-nucleotidohydrolase | 2',3'-Cyclic CMP + H2O ⇌ 3'-CMP + H+ | cytosol | 3.1.4.16 | ova:OBV_40530 | -
3'-nucleotidase (3'-cMP) | H2O + 3'-CMP → Cytidine + Phosphate | cytosol | 3.1.3.6 | ova:OBV_40530 | -
ATP:cytidine 5'-phosphotransferase | ATP + Cytidine ⇌ ADP + CMP + H+ | cytosol | 2.7.1.-, 2.7.1.213, 2.7.1.48 | ert:EUR_27700 | -
GTP:cytidine 5'-phosphotransferase | GTP + Cytidine ⇌ GDP + CMP + H+ | cytosol | 2.7.1.-, 2.7.1.48 | ert:EUR_27700 | -
Cytidylate Kinase | CMP + ATP + H+ ⇌ ADP + CDP | cytosol | 2.7.4.14, 2.7.4.25 | rus:RBI_I01656 or lua:D4A81_05400 or ere:EUBREC_1636 or blau:DQQ01_08980 or csh:Closa_2028 or ert:EUR_13150 | -
CARBPSYN-RXN | H2O + 2 ATP + L-Glutamine + H2CO3 → 2 ADP + Phosphate + L-Glutamate + 2 H+ + Carbamoylphosphate | cytosol | 6.3.5.5 | ert:EUR_03500 or ert:EUR_03490 or haxi:HAALTHF_04080n | -
ASPCARBTRANS-RXN | Carbamoylphosphate + L-Aspartate → Phosphate + H+ + N-Carbamoyl-L-aspartate | cytosol | 2.1.3.2 | ere:EUBREC_2348 or smag:AN936_04810 or ert:EUR_27760 | -
Dihydroorotase | N-Carbamoyl-L-aspartate + H+ ⇌ S-Dihydroorotate + H2O | cytosol | 3.5.2.3 | ert:EUR_08820 | -
(S)-Dihydroorotate:Nad+ Oxidoreductase | NAD + S-Dihydroorotate ⇌ Orotate + NADH + H+ | cytosol | 1.3.1.14, 1.3.3.2 | leq:BCB68_08580 or ert:EUR_26530 or tsu:Tresu_2513 | -
OPRT | PPi + H+ + Orotidylic acid ⇌ PRPP + Orotate | cytosol | 2.4.2.10 | ere:EUBREC_2283 or ert:EUR_26640 | -
ODCase | Orotidylic acid + H+ → CO2 + UMP | cytosol | 4.1.1.23 | ert:EUR_26510 | -
Polyribonucleotide:Phosphate Uridylyltransferase | Phosphate → UDP | cytosol | 2.7.7.8 | ert:EUR_15800 or cso:CLS_37830 | -
Polyribonucleotide:Phosphate Cytidylyltransferase | Phosphate → CDP | cytosol | 2.7.7.8 | ert:EUR_15800 or cso:CLS_37830 | -
Ureidoacrylate Amidohydrolase | (2Z)-3-(carbamoylamino)prop-2-enoate + H2O → (2Z)-3-aminoprop-2-enoate + H+ + Carbamate | cytosol | 3.5.1.110 | pri:PRIO_2645 | -
R09982 | (2Z)-3-aminoprop-2-enoate → (2Z)-3-aminoprop-2-eneperoxoic acid | cytosol | - | ypac:CEW88_14435 | -
3-Hydroxypropionate:Nadp+ Oxidoreductase | Hydracrylic acid + NADP ⇌ 3-Oxopropanoate + NADPH + H+ | cytosol | 1.1.1.-, 1.1.1.298 | amyt:AMYT_0392 | -
5'-Nucleotidase (Dcmp) | H2O + dCMP → Phosphate + Deoxycytidine | cytosol | 3.1.3.-, 3.1.3.5 | gpa:GPA_27650 or atu:Atu3770 | -
Cytidine-5'-Monophosphate Phosphohydrolase | H2O + CMP → Phosphate + Cytidine | cytosol | 3.1.3.5, 3.1.3.91 | gpa:GPA_27650 or atu:Atu3770 | -

Subsystem: Pyrimidine metabolism